Transport in Clostridium butyricum
Subsystem of Clostridium_butyricum_E4_str__BoNT_E_BL5262_SEED_model (marcelo-nd/bacarena_DF), a genome-scale metabolic model of Clostridium butyricum. It holds 124 reactions and 135 genes.
The model file names no subsystems; reactions are grouped by the subsystem or pathway that their identifiers have in BiGG, VMH, KEGG or MetaCyc, so a group may be only a fragment of its pathway.

1. D galactose transport via ABC system
   H2O [cytosol_0] + ATP [cytosol_0] + Galactose [extracellular_0] => ADP [cytosol_0] + Phosphate [cytosol_0] + H+ [cytosol_0] + Galactose [cytosol_0]
   Genes: fig|632245.3.peg.3942 and (fig|632245.3.peg.3948 or fig|632245.3.peg.1872 or fig|632245.3.peg.3941) and fig|632245.3.peg.3943

2. L-methionine R-oxide transport via ABC system
   H2O [cytosol_0] + ATP [cytosol_0] + L-methionine R-oxide [extracellular_0] => ADP [cytosol_0] + Phosphate [cytosol_0] + H+ [cytosol_0] + L-methionine R-oxide [cytosol_0]
   Genes: (fig|632245.3.peg.2331 or fig|632245.3.peg.1057) and (fig|632245.3.peg.2333 or fig|632245.3.peg.1058) and unknown gene

3. Lead (Pb+2) ABC transporter
   H2O [cytosol_0] + ATP [cytosol_0] + Pb [cytosol_0] => ADP [cytosol_0] + Phosphate [cytosol_0] + H+ [cytosol_0] + Pb [extracellular_0]
   Genes: fig|632245.3.peg.1309 or fig|632245.3.peg.3576 or fig|632245.3.peg.2688 or fig|632245.3.peg.754

4. oligopeptide transporting ATPase, EC 3.6.3.23, 3.A.1.5.-
   H2O [cytosol_0] + ATP [cytosol_0] + L-alanylglycine [extracellular_0] => ADP [cytosol_0] + Phosphate [cytosol_0] + H+ [cytosol_0] + L-alanylglycine [cytosol_0]
   Genes: (fig|632245.3.peg.3841 or fig|632245.3.peg.2948) or fig|632245.3.peg.2950 or (fig|632245.3.peg.2941 or fig|632245.3.peg.2949 or fig|632245.3.peg.3840) or (fig|632245.3.peg.2942 or fig|632245.3.peg.1277 or fig|632245.3.peg.2947)

5. Dipeptide transport via ABC system (ala-thr), EC 3.A.1.5.-
   H2O [cytosol_0] + ATP [cytosol_0] + ala-L-Thr-L [extracellular_0] => ADP [cytosol_0] + Phosphate [cytosol_0] + H+ [cytosol_0] + ala-L-Thr-L [cytosol_0]
   Genes: (fig|632245.3.peg.3841 or fig|632245.3.peg.2948) or fig|632245.3.peg.2950 or (fig|632245.3.peg.2941 or fig|632245.3.peg.2949 or fig|632245.3.peg.3840) or (fig|632245.3.peg.2947 or fig|632245.3.peg.1277 or fig|632245.3.peg.2942)

6. phosphate ABC transporter permease protein
   PPi [cytosol_0] + H+ [cytosol_0] => PPi [extracellular_0] + H+ [extracellular_0]
   Genes: fig|632245.3.peg.4155

7. Dipeptide transport via ABC system (ala-glu), EC 3.A.1.5.-
   H2O [cytosol_0] + ATP [cytosol_0] + ala-L-glu-L [extracellular_0] => ADP [cytosol_0] + Phosphate [cytosol_0] + H+ [cytosol_0] + ala-L-glu-L [cytosol_0]
   Genes: (fig|632245.3.peg.2948 or fig|632245.3.peg.3841) or fig|632245.3.peg.2950 or (fig|632245.3.peg.2941 or fig|632245.3.peg.2949 or fig|632245.3.peg.3840) or (fig|632245.3.peg.2947 or fig|632245.3.peg.1277 or fig|632245.3.peg.2942)

8. salicin transport via PEP:Pyr PTS
   Phosphoenolpyruvate [cytosol_0] + Salicin [extracellular_0] <=> Pyruvate [cytosol_0] + Salicin-6P [cytosol_0]
   Genes: (fig|632245.3.peg.222 or fig|632245.3.peg.3048) and (fig|632245.3.peg.3048 or fig|632245.3.peg.222) and (fig|632245.3.peg.3048 or fig|632245.3.peg.222) and fig|632245.3.peg.1433 and unknown gene

9. D-glucosamine transport via PEP:Pyr PTS
   Phosphoenolpyruvate [cytosol_0] + GLUM [extracellular_0] <=> Pyruvate [cytosol_0] + D-Glucosamine phosphate [cytosol_0]
   Genes: fig|632245.3.peg.1433 and unknown gene

10. D-fructose transport via PEP:Pyr PTS
   Phosphoenolpyruvate [cytosol_0] + D-Fructose [extracellular_0] <=> Pyruvate [cytosol_0] + D-fructose-1-phosphate [cytosol_0]
   Genes: fig|632245.3.peg.2293 and fig|632245.3.peg.1433 and unknown gene and fig|632245.3.peg.2293 and fig|632245.3.peg.2293

11. mannitol transport via PEP:Pyr PTS
   Phosphoenolpyruvate [cytosol_0] + D-Mannitol [extracellular_0] <=> Pyruvate [cytosol_0] + D-mannitol-1-phosphate [cytosol_0]
   Genes: unknown genes and fig|632245.3.peg.1433 and unknown genes

12. maltose transport via PEP:Pyr PTS
   Phosphoenolpyruvate [cytosol_0] + Maltose [extracellular_0] <=> Pyruvate [cytosol_0] + maltose-6-phosphate [cytosol_0]
   Genes: fig|632245.3.peg.1399 and fig|632245.3.peg.1433 and unknown gene and fig|632245.3.peg.1399

13. sucrose transport via PEP:Pyr PTS
   Phosphoenolpyruvate [cytosol_0] + Sucrose [extracellular_0] <=> Pyruvate [cytosol_0] + 6-Phosphosucrose [cytosol_0]
   Genes: (fig|632245.3.peg.289 or fig|632245.3.peg.4215) and (fig|632245.3.peg.4215 or fig|632245.3.peg.289) and unknown gene and fig|632245.3.peg.1433

14. Galactitol transport via PEP:Pyr PTS
   Phosphoenolpyruvate [cytosol_0] + Dulcose [extracellular_0] <=> Pyruvate [cytosol_0] + Galactitol 1-phosphate [cytosol_0]
   Genes: unknown genes and fig|632245.3.peg.1433

15. N-Acetyl-D-glucosamine transport via PEP:Pyr PTS
   Phosphoenolpyruvate [cytosol_0] + N-Acetyl-D-glucosamine [extracellular_0] <=> Pyruvate [cytosol_0] + N-Acetyl-D-glucosamine 6-phosphate [cytosol_0]
   Genes: fig|632245.3.peg.3915 and fig|632245.3.peg.1433 and unknown gene and fig|632245.3.peg.3915

16. arbutin transport via PEP:Pyr PTS
   Phosphoenolpyruvate [cytosol_0] + Ursin [extracellular_0] <=> Pyruvate [cytosol_0] + Arbutin-6P [cytosol_0]
   Genes: (fig|632245.3.peg.222 or fig|632245.3.peg.3048) and unknown gene and fig|632245.3.peg.1433 and (fig|632245.3.peg.3048 or fig|632245.3.peg.222) and (fig|632245.3.peg.3048 or fig|632245.3.peg.222)

17. D-sorbitol transport via PEP:Pyr PTS
   Phosphoenolpyruvate [cytosol_0] + Sorbitol [extracellular_0] <=> Pyruvate [cytosol_0] + Sorbitol 6-phosphate [cytosol_0]
   Genes: unknown genes and fig|632245.3.peg.1433 and unknown gene

18. D-mannose transport via PEP:Pyr PTS
   Phosphoenolpyruvate [cytosol_0] + D-Mannose [extracellular_0] <=> Pyruvate [cytosol_0] + D-mannose-6-phosphate [cytosol_0]
   Genes: fig|632245.3.peg.357 or (fig|632245.3.peg.1433 and unknown gene and fig|632245.3.peg.355 and fig|632245.3.peg.355 and fig|632245.3.peg.356)

19. D glucose transport via PEP Pyr PTS
   D-Glucose [extracellular_0] + Phosphoenolpyruvate [cytosol_0] <=> Pyruvate [cytosol_0] + D-glucose-6-phosphate [cytosol_0]
   Genes: (fig|632245.3.peg.3967 and unknown genes and fig|632245.3.peg.1433 and fig|632245.3.peg.3967 and unknown genes or (fig|632245.3.peg.1399 and fig|632245.3.peg.1399)

20. trehalose transport via PEP:Pyr PTS
   Phosphoenolpyruvate [cytosol_0] + TRHL [extracellular_0] <=> Pyruvate [cytosol_0] + Trehalose 6-phosphate [cytosol_0]
   Genes: unknown gene and fig|632245.3.peg.1433 and fig|632245.3.peg.576 and fig|632245.3.peg.576

21. cellobiose transport via PEP:Pyr PTS
   Phosphoenolpyruvate [cytosol_0] + CELB [extracellular_0] <=> Pyruvate [cytosol_0] + cellobiose 6-phoshate [cytosol_0]
   Genes: ((fig|632245.3.peg.4163 or fig|632245.3.peg.94 or fig|632245.3.peg.3590 or fig|632245.3.peg.1312 or fig|632245.3.peg.4196 or fig|632245.3.peg.3729 or fig|632245.3.peg.3742) and (fig|632245.3.peg.1243 or fig|632245.3.peg.3740 or fig|632245.3.peg.9 or fig|632245.3.peg.4161 or fig|632245.3.peg.4194 or fig|632245.3.peg.1315 or fig|632245.3.peg.3730)) or (fig|632245.3.peg.3741 or fig|632245.3.peg.95 or fig|632245.3.peg.3731 or fig|632245.3.peg.1316 or fig|632245.3.peg.4193 or fig|632245.3.peg.4162)

22. Glucose-6-phosphate transport via phosphate antiport
   2 Phosphate [cytosol_0] + D-glucose-6-phosphate [extracellular_0] <=> 2 Phosphate [extracellular_0] + D-glucose-6-phosphate [cytosol_0]
   Genes: fig|632245.3.peg.1321

23. Mannose-6-phosphate transport via phosphate antiport
   2 Phosphate [cytosol_0] + D-mannose-6-phosphate [extracellular_0] <=> 2 Phosphate [extracellular_0] + D-mannose-6-phosphate [cytosol_0]
   Genes: fig|632245.3.peg.1321

24. NaProline L symporter
   L-Proline [extracellular_0] + Na+ [extracellular_0] <=> L-Proline [cytosol_0] + Na+ [cytosol_0]
   Genes: fig|632245.3.peg.2118

25. Cadmium translocating P type ATPase, EC 3.6.3.3, 3.6.3.46, 3.A.3.-.-
   H2O [cytosol_0] + ATP [cytosol_0] + Cd2+ [cytosol_0] => ADP [cytosol_0] + Phosphate [cytosol_0] + H+ [cytosol_0] + Cd2+ [extracellular_0]
   Genes: fig|632245.3.peg.3576 or fig|632245.3.peg.1309 or fig|632245.3.peg.2688 or fig|632245.3.peg.754

26. Lysine/Cadaverine antiporter
   L-Lysine [extracellular_0] + H+ [extracellular_0] + Cadaverine [cytosol_0] <=> L-Lysine [cytosol_0] + H+ [cytosol_0] + Cadaverine [extracellular_0]
   Genes: fig|632245.3.peg.3425

27. ATP phosphohydrolase glycerol 3 phosphate importing, EC 3.6.3.20, 7.6.2.j
   H2O [cytosol_0] + ATP [cytosol_0] + Glycerol-3-phosphate [extracellular_0] => ADP [cytosol_0] + Phosphate [cytosol_0] + H+ [cytosol_0] + Glycerol-3-phosphate [cytosol_0]
   Genes: (fig|632245.3.peg.513 or fig|632245.3.peg.119) or fig|632245.3.peg.512 or fig|632245.3.peg.511

28. H2Ot5
   H2O [cytosol_0] => H2O [extracellular_0]
   Genes: unknown gene

29. Naglutamate symport
   L-Glutamate [extracellular_0] + Na+ [extracellular_0] <=> L-Glutamate [cytosol_0] + Na+ [cytosol_0]
   Genes: fig|632245.3.peg.3643 or (fig|632245.3.peg.88 or fig|632245.3.peg.3351 or fig|632245.3.peg.324)

30. nonpolar amino acid transporting ATPase, EC 3.6.3.22
   H2O [cytosol_0] + ATP [cytosol_0] + L-Leucine [extracellular_0] => ADP [cytosol_0] + Phosphate [cytosol_0] + H+ [cytosol_0] + L-Leucine [cytosol_0]
   Genes: fig|632245.3.peg.2110 or fig|632245.3.peg.2106 or fig|632245.3.peg.2108 or fig|632245.3.peg.2109 or fig|632245.3.peg.2107

31. Branched chain amino acid:H+ symporter (Leucine)
   H+ [extracellular_0] + L-Leucine [extracellular_0] <=> H+ [cytosol_0] + L-Leucine [cytosol_0]
   Genes: fig|632245.3.peg.1532 or fig|632245.3.peg.3775

32. chromate transport out via proton antiport, EC 2.A.51.-.-
   H+ [extracellular_0] + chromate [cytosol_0] <=> H+ [cytosol_0] + chromate [extracellular_0]
   Genes: fig|632245.3.peg.1625 or fig|632245.3.peg.1626

33. oligopeptide transporting ATPase, EC 3.6.3.23, 3.A.1.5.-
   H2O [cytosol_0] + ATP [cytosol_0] + Cys-Gly [extracellular_0] => ADP [cytosol_0] + Phosphate [cytosol_0] + H+ [cytosol_0] + Cys-Gly [cytosol_0]
   Genes: (fig|632245.3.peg.2948 or fig|632245.3.peg.3841) or fig|632245.3.peg.2950 or (fig|632245.3.peg.2941 or fig|632245.3.peg.2949 or fig|632245.3.peg.3840) or (fig|632245.3.peg.2947 or fig|632245.3.peg.1277 or fig|632245.3.peg.2942)

34. Ammonia transport via diffusion
   NH3 [extracellular_0] <=> NH3 [cytosol_0]
   Genes: fig|632245.3.peg.4245 or fig|632245.3.peg.3719 or fig|632245.3.peg.3534

35. hexanesulfonate transport via ABC system
   H2O [cytosol_0] + ATP [cytosol_0] + hexanesulfonate [extracellular_0] => ADP [cytosol_0] + Phosphate [cytosol_0] + H+ [cytosol_0] + hexanesulfonate [cytosol_0]
   Genes: fig|632245.3.peg.1717 and fig|632245.3.peg.3359 and unknown gene

36. iron (II) transport via ABC system
   H2O [cytosol_0] + ATP [cytosol_0] + Fe2+ [extracellular_0] => ADP [cytosol_0] + Phosphate [cytosol_0] + H+ [cytosol_0] + Fe2+ [cytosol_0]
   Genes: fig|632245.3.peg.366 or fig|632245.3.peg.2725 or fig|632245.3.peg.1601

37. oligopeptide transporting ATPase, EC 3.6.3.23, 3.A.1.5.-
   H2O [cytosol_0] + ATP [cytosol_0] + Gly-Met [extracellular_0] => ADP [cytosol_0] + Phosphate [cytosol_0] + H+ [cytosol_0] + Gly-Met [cytosol_0]
   Genes: (fig|632245.3.peg.3841 or fig|632245.3.peg.2948) or fig|632245.3.peg.2950 or (fig|632245.3.peg.2949 or fig|632245.3.peg.2941 or fig|632245.3.peg.3840) or (fig|632245.3.peg.2942 or fig|632245.3.peg.1277 or fig|632245.3.peg.2947)

38. phosphate transporting ATPase, EC 3.6.3.27, 3.A.1.7.-, 7.3.2.1
   H2O [cytosol_0] + ATP [cytosol_0] + Phosphate [extracellular_0] <=> ADP [cytosol_0] + 2 Phosphate [cytosol_0] + H+ [cytosol_0]
   Genes: fig|632245.3.peg.3207 and fig|632245.3.peg.3205 and fig|632245.3.peg.3206 and fig|632245.3.peg.3204

39. nonpolar amino acid transporting ATPase, EC 3.6.3.22
   H2O [cytosol_0] + ATP [cytosol_0] + L-Methionine [extracellular_0] => ADP [cytosol_0] + Phosphate [cytosol_0] + L-Methionine [cytosol_0] + H+ [cytosol_0]
   Genes: unknown gene and (fig|632245.3.peg.1058 or fig|632245.3.peg.2333) and (fig|632245.3.peg.2331 or fig|632245.3.peg.1057)

40. zinc transport via ABC system, EC 3.A.1.15.-, 7.2.2.s
   H2O [cytosol_0] + ATP [cytosol_0] + Zn2+ [extracellular_0] => ADP [cytosol_0] + Phosphate [cytosol_0] + Zn2+ [cytosol_0] + H+ [cytosol_0]
   Genes: fig|632245.3.peg.1018 and unknown genes

41. oligopeptide transporting ATPase, EC 3.6.3.23, 3.A.1.5.-
   H2O [cytosol_0] + ATP [cytosol_0] + ala-L-asp-L [extracellular_0] => ADP [cytosol_0] + Phosphate [cytosol_0] + H+ [cytosol_0] + ala-L-asp-L [cytosol_0]
   Genes: (fig|632245.3.peg.3841 or fig|632245.3.peg.2948) or fig|632245.3.peg.2950 or (fig|632245.3.peg.3840 or fig|632245.3.peg.2949 or fig|632245.3.peg.2941) or (fig|632245.3.peg.2947 or fig|632245.3.peg.2942 or fig|632245.3.peg.1277)

42. Branched chain amino acid:H+ symporter (Isoleucine)
   H+ [extracellular_0] + L-Isoleucine [extracellular_0] <=> H+ [cytosol_0] + L-Isoleucine [cytosol_0]
   Genes: fig|632245.3.peg.3775 or fig|632245.3.peg.1532

43. ethanesulfonate transport via ABC system
   H2O [cytosol_0] + ATP [cytosol_0] + ethanesulfonate [extracellular_0] => ADP [cytosol_0] + Phosphate [cytosol_0] + H+ [cytosol_0] + ethanesulfonate [cytosol_0]
   Genes: fig|632245.3.peg.1717 and unknown gene and fig|632245.3.peg.3359

44. ATP phosphohydrolase taurine importing, EC 3.6.3.36, 3.A.1.17.-
   H2O [cytosol_0] + ATP [cytosol_0] + Taurine [extracellular_0] => ADP [cytosol_0] + Phosphate [cytosol_0] + H+ [cytosol_0] + Taurine [cytosol_0]
   Genes: (fig|632245.3.peg.1717 and unknown gene and fig|632245.3.peg.3359) or fig|632245.3.peg.1714

45. 2-dehydro-3-deoxy-D-gluconate transport via proton symport, reversible
   H+ [extracellular_0] + 2-keto-3-deoxygluconate [extracellular_0] <=> H+ [cytosol_0] + 2-keto-3-deoxygluconate [cytosol_0]
   Genes: fig|632245.3.peg.245

46. Gly-Phe ABC transporters, EC 3.A.1.5.-
   H2O [cytosol_0] + ATP [cytosol_0] + Gly-Phe [extracellular_0] => ADP [cytosol_0] + Phosphate [cytosol_0] + H+ [cytosol_0] + Gly-Phe [cytosol_0]
   Genes: (fig|632245.3.peg.2948 or fig|632245.3.peg.3841) or fig|632245.3.peg.2950 or (fig|632245.3.peg.2949 or fig|632245.3.peg.2941 or fig|632245.3.peg.3840) or (fig|632245.3.peg.1277 or fig|632245.3.peg.2942 or fig|632245.3.peg.2947)

47. D-xylose transport in via proton symport
   H+ [extracellular_0] + Xylose [extracellular_0] <=> H+ [cytosol_0] + Xylose [cytosol_0]
   Genes: fig|632245.3.peg.500

48. D methionine transport via ABC system, EC 7.4.2.j
   H2O [cytosol_0] + ATP [cytosol_0] + D-Methionine [extracellular_0] => ADP [cytosol_0] + Phosphate [cytosol_0] + H+ [cytosol_0] + D-Methionine [cytosol_0]
   Genes: (fig|632245.3.peg.2333 or fig|632245.3.peg.1058) and (fig|632245.3.peg.1057 or fig|632245.3.peg.2331) and unknown gene

49. L-alanine transport in via proton symport
   L-Alanine [extracellular_0] + H+ [extracellular_0] <=> L-Alanine [cytosol_0] + H+ [cytosol_0]
   Genes: fig|632245.3.peg.3556 or fig|632245.3.peg.3557 or fig|632245.3.peg.4243

50. Gly-Cys ABC transporters, EC 3.A.1.5.-
   H2O [cytosol_0] + ATP [cytosol_0] + Gly-Cys [extracellular_0] => ADP [cytosol_0] + Phosphate [cytosol_0] + H+ [cytosol_0] + Gly-Cys [cytosol_0]
   Genes: (fig|632245.3.peg.2948 or fig|632245.3.peg.3841) or fig|632245.3.peg.2950 or (fig|632245.3.peg.3840 or fig|632245.3.peg.2941 or fig|632245.3.peg.2949) or (fig|632245.3.peg.1277 or fig|632245.3.peg.2942 or fig|632245.3.peg.2947)

51. Xanthine ion-coupled transport, EC 2.A.40.-.-
   H+ [extracellular_0] + XAN [extracellular_0] <=> H+ [cytosol_0] + XAN [cytosol_0]
   Genes: fig|632245.3.peg.647 or fig|632245.3.peg.2

52. oligopeptide transporting ATPase, EC 3.6.3.23, 3.A.1.5.-
   H2O [cytosol_0] + ATP [cytosol_0] + Gly-Gln [extracellular_0] => ADP [cytosol_0] + Phosphate [cytosol_0] + H+ [cytosol_0] + Gly-Gln [cytosol_0]
   Genes: (fig|632245.3.peg.2948 or fig|632245.3.peg.3841) or fig|632245.3.peg.2950 or (fig|632245.3.peg.3840 or fig|632245.3.peg.2941 or fig|632245.3.peg.2949) or (fig|632245.3.peg.2947 or fig|632245.3.peg.2942 or fig|632245.3.peg.1277)

53. allantoin transport in via proton symport
   H+ [extracellular_0] + Allantoin [extracellular_0] <=> H+ [cytosol_0] + Allantoin [cytosol_0]
   Genes: fig|632245.3.peg.2789

54. riboflavin transport in via proton symport
   H+ [extracellular_0] + Riboflavin [extracellular_0] <=> H+ [cytosol_0] + Riboflavin [cytosol_0]
   Genes: fig|632245.3.peg.1179

55. L arabinose transport via ABC system
   H2O [cytosol_0] + ATP [cytosol_0] + L-Arabinose [extracellular_0] => ADP [cytosol_0] + Phosphate [cytosol_0] + H+ [cytosol_0] + L-Arabinose [cytosol_0]
   Genes: (fig|632245.3.peg.118 or fig|632245.3.peg.193) and unknown genes

56. ATP phosphohydrolase disaccharide importing, EC 3.6.3.18
   H2O [cytosol_0] + ATP [cytosol_0] + Amylotriose [extracellular_0] => ADP [cytosol_0] + Phosphate [cytosol_0] + H+ [cytosol_0] + Amylotriose [cytosol_0]
   Genes: fig|632245.3.peg.860 and unknown genes

57. D alanine transport via proton symport, EC 2.A.3.1.-
   H+ [extracellular_0] + D-Alanine [extracellular_0] <=> H+ [cytosol_0] + D-Alanine [cytosol_0]
   Genes: fig|632245.3.peg.4243 or fig|632245.3.peg.3557 or fig|632245.3.peg.3556

58. cytosine transport in via proton symport
   H+ [extracellular_0] + Cytosine [extracellular_0] <=> H+ [cytosol_0] + Cytosine [cytosol_0]
   Genes: fig|632245.3.peg.2789

59. K importing ATPase, EC 3.6.3.10, 3.6.3.12, 7.2.2.d
   H2O [cytosol_0] + ATP [cytosol_0] + K+ [extracellular_0] => ADP [cytosol_0] + Phosphate [cytosol_0] + H+ [cytosol_0] + K+ [cytosol_0]
   Genes: fig|632245.3.peg.1045 or fig|632245.3.peg.1046 or fig|632245.3.peg.1044

60. Thiamine transporter
   H+ [extracellular_0] + Thiamin [extracellular_0] <=> H+ [cytosol_0] + Thiamin [cytosol_0]
   Genes: fig|632245.3.peg.2789

61. monosaccharide transporting ATPase, EC 3.6.3.17
   H2O [cytosol_0] + ATP [cytosol_0] + Thyminose [extracellular_0] => ADP [cytosol_0] + Phosphate [cytosol_0] + H+ [cytosol_0] + Thyminose [cytosol_0]
   Genes: fig|632245.3.peg.372 and fig|632245.3.peg.370 and fig|632245.3.peg.369 and fig|632245.3.peg.371

62. Maltose-ABC transport, EC 3.6.3.18, 3.6.3.19, 3.A.1.1.-
   H2O [cytosol_0] + ATP [cytosol_0] + Maltose [extracellular_0] => ADP [cytosol_0] + Phosphate [cytosol_0] + H+ [cytosol_0] + Maltose [cytosol_0]
   Genes: fig|632245.3.peg.860 or ((fig|632245.3.peg.118 or fig|632245.3.peg.193) and unknown genes

63. L-lactate reversible transport via proton symport
   H+ [extracellular_0] + L-Lactate [extracellular_0] <=> H+ [cytosol_0] + L-Lactate [cytosol_0]
   Genes: fig|632245.3.peg.2803

64. Isethionate transport via ABC system
   H2O [cytosol_0] + ATP [cytosol_0] + Isethionate [extracellular_0] => ADP [cytosol_0] + Phosphate [cytosol_0] + H+ [cytosol_0] + Isethionate [cytosol_0]
   Genes: fig|632245.3.peg.1717 and fig|632245.3.peg.3359 and unknown gene

65. butanesulfonate transport via ABC system
   H2O [cytosol_0] + ATP [cytosol_0] + butanesulfonate [extracellular_0] => ADP [cytosol_0] + Phosphate [cytosol_0] + H+ [cytosol_0] + butanesulfonate [cytosol_0]
   Genes: fig|632245.3.peg.1717 and fig|632245.3.peg.3359 and unknown gene

66. Glycine betaine transport via ABC system, EC 3.A.1.12.-
   H2O [cytosol_0] + ATP [cytosol_0] + BET [extracellular_0] => ADP [cytosol_0] + Phosphate [cytosol_0] + H+ [cytosol_0] + BET [cytosol_0]
   Genes: fig|632245.3.peg.3723

67. Inorganic phosphate transporter, EC 2.A.20.-.-
   Phosphate [cytosol_0] + H+ [cytosol_0] => Phosphate [extracellular_0] + H+ [extracellular_0]
   Genes: fig|632245.3.peg.4155

68. L-tryptophan transport in via proton symport, EC 2.A.3.1.-
   L-Tryptophan [extracellular_0] + H+ [extracellular_0] <=> L-Tryptophan [cytosol_0] + H+ [cytosol_0]
   Genes: fig|632245.3.peg.1033

69. formate transport in via proton symport
   Formate [extracellular_0] + H+ [extracellular_0] <=> Formate [cytosol_0] + H+ [cytosol_0]
   Genes: fig|632245.3.peg.501

70. Gly-Try ABC transporters, EC 3.A.1.5.-
   H2O [cytosol_0] + ATP [cytosol_0] + Gly-Tyr [extracellular_0] => ADP [cytosol_0] + Phosphate [cytosol_0] + H+ [cytosol_0] + Gly-Tyr [cytosol_0]
   Genes: (fig|632245.3.peg.2948 or fig|632245.3.peg.3841) or fig|632245.3.peg.2950 or (fig|632245.3.peg.2941 or fig|632245.3.peg.2949 or fig|632245.3.peg.3840) or (fig|632245.3.peg.2947 or fig|632245.3.peg.2942 or fig|632245.3.peg.1277)

71. sulfate transporting ATPase, EC 3.6.3.25
   H2O [cytosol_0] + ATP [cytosol_0] + Sulfate [extracellular_0] => ADP [cytosol_0] + Phosphate [cytosol_0] + Sulfate [cytosol_0] + H+ [cytosol_0]
   Genes: fig|632245.3.peg.2820 and fig|632245.3.peg.2818 and fig|632245.3.peg.2821 and fig|632245.3.peg.2819

72. sulfate transport in via proton symport, EC 2.A.53.-.-
   Sulfate [extracellular_0] + H+ [extracellular_0] <=> Sulfate [cytosol_0] + H+ [cytosol_0]
   Genes: fig|632245.3.peg.4247

73. ATP phosphohydrolase ferric ion transporting, EC 3.6.3.30, 7.2.2.e
   H2O [cytosol_0] + ATP [cytosol_0] + fe3 [extracellular_0] => ADP [cytosol_0] + Phosphate [cytosol_0] + H+ [cytosol_0] + fe3 [cytosol_0]
   Genes: unknown gene

74. Proton sodium antiport
   H+ [cytosol_0] + Na+ [extracellular_0] <=> H+ [extracellular_0] + Na+ [cytosol_0]
   Genes: fig|632245.3.peg.4034 or (fig|632245.3.peg.4034 and unknown gene)

75. Nitrate reductase (Menaquinol-8)
   2 H+ [cytosol_0] + Nitrate [cytosol_0] + Menaquinol 8 [cytosol_0] <=> H2O [cytosol_0] + 2 H+ [extracellular_0] + Nitrite [cytosol_0] + Menaquinone 8 [cytosol_0]
   Genes: fig|632245.3.peg.1908

76. nonpolar amino acid transporting ATPase, EC 3.6.3.22
   H2O [cytosol_0] + ATP [cytosol_0] + L-Proline [extracellular_0] => ADP [cytosol_0] + Phosphate [cytosol_0] + H+ [cytosol_0] + L-Proline [cytosol_0]
   Genes: fig|632245.3.peg.3723

77. cobalt transport in/out via permease (no H+)
   Co2+ [cytosol_0] <=> Co2+ [extracellular_0]
   Genes: fig|632245.3.peg.1523

78. Nitrate reductase (Ubiquinol-8), EC 1.7.99.4
   2 H+ [cytosol_0] + Nitrate [cytosol_0] + Ubiquinol-8 [cytosol_0] => H2O [cytosol_0] + 2 H+ [extracellular_0] + Nitrite [cytosol_0] + Ubiquinone-8 [cytosol_0]
   Genes: fig|632245.3.peg.1908

79. L-methionine S-oxide transport via ABC system
   H2O [cytosol_0] + ATP [cytosol_0] + L-Methionine S-oxide [extracellular_0] => ADP [cytosol_0] + Phosphate [cytosol_0] + H+ [cytosol_0] + L-Methionine S-oxide [cytosol_0]
   Genes: unknown gene and (fig|632245.3.peg.1058 or fig|632245.3.peg.2333) and (fig|632245.3.peg.2331 or fig|632245.3.peg.1057)

80. Mercury (Hg+2) ABC transporter
   H2O [cytosol_0] + ATP [cytosol_0] + Hg2+ [cytosol_0] => ADP [cytosol_0] + Phosphate [cytosol_0] + H+ [cytosol_0] + Hg2+ [extracellular_0]
   Genes: fig|632245.3.peg.3576 or fig|632245.3.peg.1309 or fig|632245.3.peg.2688 or fig|632245.3.peg.754

81. oligopeptide transporting ATPase, EC 3.6.3.23, 3.A.1.5.-
   H2O [cytosol_0] + ATP [cytosol_0] + Ala-Leu [extracellular_0] => ADP [cytosol_0] + Phosphate [cytosol_0] + H+ [cytosol_0] + Ala-Leu [cytosol_0]
   Genes: (fig|632245.3.peg.2948 or fig|632245.3.peg.3841) or fig|632245.3.peg.2950 or (fig|632245.3.peg.3840 or fig|632245.3.peg.2949 or fig|632245.3.peg.2941) or (fig|632245.3.peg.1277 or fig|632245.3.peg.2942 or fig|632245.3.peg.2947)

82. cysteate transport via ABC system
   H2O [cytosol_0] + ATP [cytosol_0] + L-Cysteate [extracellular_0] => ADP [cytosol_0] + Phosphate [cytosol_0] + H+ [cytosol_0] + L-Cysteate [cytosol_0]
   Genes: fig|632245.3.peg.3359 and unknown gene and fig|632245.3.peg.1717

83. oligopeptide transporting ATPase, EC 3.6.3.23
   H2O [cytosol_0] + ATP [cytosol_0] + gly-asp-L [extracellular_0] => ADP [cytosol_0] + Phosphate [cytosol_0] + H+ [cytosol_0] + gly-asp-L [cytosol_0]
   Genes: (fig|632245.3.peg.2948 or fig|632245.3.peg.3841) or fig|632245.3.peg.2950 or (fig|632245.3.peg.3840 or fig|632245.3.peg.2949 or fig|632245.3.peg.2941) or (fig|632245.3.peg.2947 or fig|632245.3.peg.2942 or fig|632245.3.peg.1277)

84. phosphate transport inout via three Na symporter, EC 2.A.58.-.-
   Phosphate [extracellular_0] + 3 Na+ [extracellular_0] <=> Phosphate [cytosol_0] + 3 Na+ [cytosol_0]
   Genes: fig|632245.3.peg.612 or fig|632245.3.peg.2553 or fig|632245.3.peg.2690 or fig|632245.3.peg.1443

85. MOPS transport via ABC system
   H2O [cytosol_0] + ATP [cytosol_0] + MOPS [extracellular_0] => ADP [cytosol_0] + Phosphate [cytosol_0] + H+ [cytosol_0] + MOPS [cytosol_0]
   Genes: unknown gene and fig|632245.3.peg.3359 and fig|632245.3.peg.1717

86. Hypoxanthine ion-coupled transport
   H+ [extracellular_0] + HYXN [extracellular_0] <=> H+ [cytosol_0] + HYXN [cytosol_0]
   Genes: fig|632245.3.peg.3128 or fig|632245.3.peg.2574

87. sulfoacetate transport via ABC system
   H2O [cytosol_0] + ATP [cytosol_0] + Sulfoacetate [extracellular_0] => ADP [cytosol_0] + Phosphate [cytosol_0] + H+ [cytosol_0] + Sulfoacetate [cytosol_0]
   Genes: unknown gene and fig|632245.3.peg.3359 and fig|632245.3.peg.1717

88. Dipeptide transport via ABC system (gly-pro-L), EC 3.A.1.5.-
   H2O [cytosol_0] + ATP [cytosol_0] + gly-pro-L [extracellular_0] => ADP [cytosol_0] + Phosphate [cytosol_0] + H+ [cytosol_0] + gly-pro-L [cytosol_0]
   Genes: (fig|632245.3.peg.2948 or fig|632245.3.peg.3841) or fig|632245.3.peg.2950 or (fig|632245.3.peg.2949 or fig|632245.3.peg.2941 or fig|632245.3.peg.3840) or (fig|632245.3.peg.1277 or fig|632245.3.peg.2942 or fig|632245.3.peg.2947)

89. thiosulfate transport via ABC system, EC 3.6.3.25, 7.3.2.d
   H2O [cytosol_0] + ATP [cytosol_0] + H2S2O3 [extracellular_0] => ADP [cytosol_0] + Phosphate [cytosol_0] + H+ [cytosol_0] + H2S2O3 [cytosol_0]
   Genes: fig|632245.3.peg.2821 or fig|632245.3.peg.2818

90. maltohexaose transport via ABC system
   H2O [cytosol_0] + ATP [cytosol_0] + Maltohexaose [extracellular_0] => ADP [cytosol_0] + Phosphate [cytosol_0] + H+ [cytosol_0] + Maltohexaose [cytosol_0]
   Genes: fig|632245.3.peg.860

91. Gly-Leu ABC transporters, EC 3.A.1.5.-
   H2O [cytosol_0] + ATP [cytosol_0] + Gly-Leu [extracellular_0] => ADP [cytosol_0] + Phosphate [cytosol_0] + H+ [cytosol_0] + Gly-Leu [cytosol_0]
   Genes: (fig|632245.3.peg.3841 or fig|632245.3.peg.2948) or fig|632245.3.peg.2950 or (fig|632245.3.peg.3840 or fig|632245.3.peg.2941 or fig|632245.3.peg.2949) or (fig|632245.3.peg.2947 or fig|632245.3.peg.1277 or fig|632245.3.peg.2942)

92. nonpolar amino acid transporting ATPase, EC 3.6.3.22
   H2O [cytosol_0] + ATP [cytosol_0] + L-Isoleucine [extracellular_0] => ADP [cytosol_0] + Phosphate [cytosol_0] + H+ [cytosol_0] + L-Isoleucine [cytosol_0]
   Genes: fig|632245.3.peg.2110 or fig|632245.3.peg.2106 or fig|632245.3.peg.2108 or fig|632245.3.peg.2109 or fig|632245.3.peg.2107

93. Biotin ABC transporter
   H2O [cytosol_0] + ATP [cytosol_0] + BIOT [extracellular_0] => ADP [cytosol_0] + Phosphate [cytosol_0] + H+ [cytosol_0] + BIOT [cytosol_0]
   Genes: fig|632245.3.peg.81 or fig|632245.3.peg.3902 or fig|632245.3.peg.4190

94. O2 transport via diffusion
   O2 [extracellular_0] <=> O2 [cytosol_0]
   Genes: unknown gene

95. Dipeptide transport via ABC system (gly-glu)
   H2O [cytosol_0] + ATP [cytosol_0] + gly-glu-L [extracellular_0] => ADP [cytosol_0] + Phosphate [cytosol_0] + H+ [cytosol_0] + gly-glu-L [cytosol_0]
   Genes: (fig|632245.3.peg.2948 or fig|632245.3.peg.3841) or fig|632245.3.peg.2950 or (fig|632245.3.peg.2941 or fig|632245.3.peg.2949 or fig|632245.3.peg.3840) or (fig|632245.3.peg.2947 or fig|632245.3.peg.2942 or fig|632245.3.peg.1277)

96. L-valine transport in via proton symport
   H+ [extracellular_0] + L-Valine [extracellular_0] <=> H+ [cytosol_0] + L-Valine [cytosol_0]
   Genes: fig|632245.3.peg.1532 or fig|632245.3.peg.3775

97. methanesulfonate transport via ABC system
   H2O [cytosol_0] + ATP [cytosol_0] + methanesulfonate [extracellular_0] => ADP [cytosol_0] + Phosphate [cytosol_0] + H+ [cytosol_0] + methanesulfonate [cytosol_0]
   Genes: fig|632245.3.peg.1717 and unknown gene and fig|632245.3.peg.3359

98. oligopeptide transporting ATPase, EC 3.6.3.23, 3.A.1.5.-
   H2O [cytosol_0] + ATP [cytosol_0] + Ala-Gln [extracellular_0] => ADP [cytosol_0] + Phosphate [cytosol_0] + H+ [cytosol_0] + Ala-Gln [cytosol_0]
   Genes: (fig|632245.3.peg.3841 or fig|632245.3.peg.2948) or fig|632245.3.peg.2950 or (fig|632245.3.peg.3840 or fig|632245.3.peg.2941 or fig|632245.3.peg.2949) or (fig|632245.3.peg.2947 or fig|632245.3.peg.1277 or fig|632245.3.peg.2942)

99. Uracil permease, EC 2.A.40.-.-
   H+ [extracellular_0] + Uracil [extracellular_0] <=> H+ [cytosol_0] + Uracil [cytosol_0]
   Genes: fig|632245.3.peg.2789 or (fig|632245.3.peg.1031 or fig|632245.3.peg.345)

100. ATP phosphohydrolase polar amino acid importing, EC 3.6.3.21, 7.4.2.1
   H2O [cytosol_0] + ATP [cytosol_0] + L-Glutamine [extracellular_0] => ADP [cytosol_0] + Phosphate [cytosol_0] + L-Glutamine [cytosol_0] + H+ [cytosol_0]
   Genes: fig|632245.3.peg.4181 or fig|632245.3.peg.3347

101. Dipeptide transport via ABC system (met-ala), EC 3.A.1.5.-
   H2O [cytosol_0] + ATP [cytosol_0] + met-L-ala-L [extracellular_0] => ADP [cytosol_0] + Phosphate [cytosol_0] + H+ [cytosol_0] + met-L-ala-L [cytosol_0]
   Genes: (fig|632245.3.peg.2948 or fig|632245.3.peg.3841) or fig|632245.3.peg.2950 or (fig|632245.3.peg.3840 or fig|632245.3.peg.2941 or fig|632245.3.peg.2949) or (fig|632245.3.peg.1277 or fig|632245.3.peg.2942 or fig|632245.3.peg.2947)

102. nonpolar amino acid transporting ATPase, EC 3.6.3.22
   H2O [cytosol_0] + ATP [cytosol_0] + L-Valine [extracellular_0] => ADP [cytosol_0] + Phosphate [cytosol_0] + H+ [cytosol_0] + L-Valine [cytosol_0]
   Genes: fig|632245.3.peg.2110 or fig|632245.3.peg.2106 or fig|632245.3.peg.2108 or fig|632245.3.peg.2109 or fig|632245.3.peg.2107

103. Dipeptide transport via ABC system (gly-asn), EC 3.A.1.5.-
   H2O [cytosol_0] + ATP [cytosol_0] + gly-asn-L [extracellular_0] => ADP [cytosol_0] + Phosphate [cytosol_0] + H+ [cytosol_0] + gly-asn-L [cytosol_0]
   Genes: (fig|632245.3.peg.3841 or fig|632245.3.peg.2948) or fig|632245.3.peg.2950 or (fig|632245.3.peg.2949 or fig|632245.3.peg.2941 or fig|632245.3.peg.3840) or (fig|632245.3.peg.1277 or fig|632245.3.peg.2942 or fig|632245.3.peg.2947)

104. Potassium uptake, EC 1.A.1.-.-
   K+ [extracellular_0] <=> K+ [cytosol_0]
   Genes: fig|632245.3.peg.4122

105. oligopeptide transporting ATPase, EC 3.6.3.23, 3.A.1.5.-
   H2O [cytosol_0] + ATP [cytosol_0] + Ala-His [extracellular_0] => ADP [cytosol_0] + Phosphate [cytosol_0] + H+ [cytosol_0] + Ala-His [cytosol_0]
   Genes: (fig|632245.3.peg.3841 or fig|632245.3.peg.2948) or fig|632245.3.peg.2950 or (fig|632245.3.peg.3840 or fig|632245.3.peg.2949 or fig|632245.3.peg.2941) or (fig|632245.3.peg.1277 or fig|632245.3.peg.2942 or fig|632245.3.peg.2947)

106. Fucose 1-phosphate transport via phosphate antiport
   2 Phosphate [cytosol_0] + L-Fucose 1-phosphate [extracellular_0] <=> 2 Phosphate [extracellular_0] + L-Fucose 1-phosphate [cytosol_0]
   Genes: fig|632245.3.peg.1321

107. CO2 transporter via diffusion
   CO2 [extracellular_0] <=> CO2 [cytosol_0]
   Genes: unknown gene

108. D-Glucose-ABC transport, EC 7.5.2.-
   H2O [cytosol_0] + ATP [cytosol_0] + D-Glucose [extracellular_0] => ADP [cytosol_0] + Phosphate [cytosol_0] + D-Glucose [cytosol_0] + H+ [cytosol_0]
   Genes: (fig|632245.3.peg.118 or fig|632245.3.peg.193) and unknown genes

109. Heme transport via ABC system
   H2O [cytosol_0] + ATP [cytosol_0] + Heme [extracellular_0] => Heme [cytosol_0] + Phosphate [cytosol_0] + ADP [cytosol_0] + H+ [cytosol_0]
   Genes: unknown gene

110. Menaquinone transport
   Menaquinone 7 [extracellular_0] => Menaquinone 7 [cytosol_0]
   Genes: unknown gene

111. manganese transport in via proton symport, EC 2.A.55.-.-
   H+ [extracellular_0] + Mn2+ [extracellular_0] => H+ [cytosol_0] + Mn2+ [cytosol_0]
   Genes: unknown gene

112. M-diaminopimelic acid ABC transport, EC 7.4.2.-
   ATP [cytosol_0] + meso-2,6-Diaminopimelate [extracellular_0] + H2O [cytosol_0] => H+ [cytosol_0] + meso-2,6-Diaminopimelate [cytosol_0] + Phosphate [cytosol_0] + ADP [cytosol_0]
   Genes: unknown gene

113. calcium transport in/out via proton antiporter, EC 2.A.19.-.-
   Ca2+ [extracellular_0] + H+ [cytosol_0] => H+ [extracellular_0] + Ca2+ [cytosol_0]
   Genes: unknown gene

114. NADH dehydrogenase (demethylmenaquinone-8 & 2.8 protons), EC 1.6.5.3
   2-Demethylmenaquinol 8 [cytosol_0] + 2.8 H+ [extracellular_0] + NAD [cytosol_0] => 2-Demethylmenaquinone 8 [cytosol_0] + 3.8 H+ [cytosol_0] + NADH [cytosol_0]
   Genes: unknown gene

115. chlorideion transport out via diffusion
   Cl- [extracellular_0] => Cl- [cytosol_0]
   Genes: unknown gene

116. Octadecanoate transport via proton symport
   ocdca [extracellular_0] + H+ [extracellular_0] => H+ [cytosol_0] + ocdca [cytosol_0]
   Genes: unknown gene

117. spermidine transport via ABC system, EC 3.6.3.31
   ATP [cytosol_0] + Spermidine [extracellular_0] + H2O [cytosol_0] => Spermidine [cytosol_0] + H+ [cytosol_0] + ADP [cytosol_0] + Phosphate [cytosol_0]
   Genes: unknown gene

118. L-lysine reversible transport via proton symport
   H+ [extracellular_0] + L-Lysine [extracellular_0] => L-Lysine [cytosol_0] + H+ [cytosol_0]
   Genes: unknown gene

119. Copper transport via ABC system
   H2O [cytosol_0] + ATP [cytosol_0] + Cu2+ [extracellular_0] => ADP [cytosol_0] + Phosphate [cytosol_0] + Cu2+ [cytosol_0] + H+ [cytosol_0]
   Genes: fig|632245.3.peg.1309 or fig|632245.3.peg.3576 or fig|632245.3.peg.2688 or fig|632245.3.peg.754

120. Copper transporting ATPase, EC 3.6.3.-, 3.6.3.4, 3.A.3.-.-
   H2O [cytosol_0] + ATP [cytosol_0] + Cu2+ [cytosol_0] => ADP [cytosol_0] + Phosphate [cytosol_0] + Cu2+ [extracellular_0] + H+ [cytosol_0]
   Genes: fig|632245.3.peg.2688 or fig|632245.3.peg.3576 or fig|632245.3.peg.1309 or fig|632245.3.peg.754

121. Mg2 importing ATPase, EC 3.6.3.2, 7.2.2.m
   H2O [cytosol_0] + ATP [cytosol_0] + Mg [extracellular_0] => ADP [cytosol_0] + Phosphate [cytosol_0] + H+ [cytosol_0] + Mg [cytosol_0]
   Genes: unknown gene

122. magnesium transport in/out via permease (no H+), EC 1.A.35.-.-
   Mg [cytosol_0] <=> Mg [extracellular_0]
   Genes: fig|632245.3.peg.1523

123. monosaccharide transporting ATPase, EC 3.6.3.17
   H2O [cytosol_0] + ATP [cytosol_0] + D-Ribose [extracellular_0] => ADP [cytosol_0] + Phosphate [cytosol_0] + H+ [cytosol_0] + D-Ribose [cytosol_0]
   Genes: fig|632245.3.peg.372 and fig|632245.3.peg.371 and fig|632245.3.peg.369 and fig|632245.3.peg.370

124. D-ribose transport out via ABC system, EC 3.A.1.2.-
   H2O [cytosol_0] + ATP [cytosol_0] + D-Ribose [cytosol_0] => ADP [cytosol_0] + Phosphate [cytosol_0] + H+ [cytosol_0] + D-Ribose [extracellular_0]
   Genes: fig|632245.3.peg.372 and fig|632245.3.peg.369 and fig|632245.3.peg.370 and fig|632245.3.peg.371